Path2Models BMID000000142154: Arginine and proline metabolism
Organism: Chlamydia trachomatis L2b/Canada1
1 reaction and 1 gene.
The model assigns no subsystems; reactions are grouped by the KEGG pathway of their KEGG reaction, so a group may be only a fragment of its pathway. Arrows are two-way because the pipeline did not curate directions.

- H(+) + L-argininium(1+) <-> CO(2) + agmatinium(2+) in the intracellular. L-arginine carboxy-lyase (agmatine-forming) (EC 4.1.1.19), encoded by MetaCyc_GJU4_394_MONOMER. KEGG R00566.